Pathway: Ribosome - Pseudoalteromonas sp. Xi13
KEGG pathway pxsi03010
Organism: Pseudoalteromonas sp. Xi13 (Prokaryotes > Bacteria > other Gammaproteobacteria > Pseudoalteromonas)
Genes are placed on KEGG's reference pathway by orthology. The organism may not use every step.
Only part of this genome's gene assignments is listed here.
Class: Genetic Information Processing > Translation

## Genes
- EJ103_01300: 50S ribosomal protein L10 [K02864]
- rplK (EJ103_01290): large subunit ribosomal protein L11 [K02867]
- EJ103_13905: 50S ribosomal protein L13 [K02871]
- EJ103_15395: 50S ribosomal protein L14 [K02874]
- EJ103_00875: 50S ribosomal protein L16 [K02878]
- rplQ (EJ103_15315): large subunit ribosomal protein L17 [K02879]
- rplU (EJ103_14240): large subunit ribosomal protein L21 [K02888]
- EJ103_10960: 50S ribosomal protein L25/general stress protein Ctc [K02897]
- EJ103_01595: 50S ribosomal protein L31 [K02909]
- rpmG (EJ103_14110): large subunit ribosomal protein L33 [K02913]
- EJ103_17310: 50S ribosomal protein L36 [K02919]
- rpsQ (EJ103_00885): small subunit ribosomal protein S17 [K02961]
- rpsR (EJ103_03295): small subunit ribosomal protein S18 [K02963]
- rpsB (EJ103_11255): small subunit ribosomal protein S2 [K02967]
